AGORA2 Streptococcus salivarius JIM8777: Vitamin B2 metabolism
Organism: Streptococcus salivarius JIM8777
5 reactions and 6 genes.

reaction | equation | compartment | EC | gene rule | PMID
Ferroxidase | 4 Fe2+ + 4 proton + O2 => 4 Fe3+ + 2 Water | cytosol | 1.16.3.1 | g.26457.CDS.423 | -
GTP diphosphokinase | ATP + GTP => AMP + Guanosine 3-diphosphate 5-triphosphate + proton | cytosol | 2.7.6.5 | g.26457.CDS.754 or (g.26457.CDS.909 or g.26457.CDS.1233) | -
5-Nucleotidase (dTMP) | Water + NMN => hydrogenphosphate + N-Ribosylnicotinamide | cytosol | 3.1.3.35, 3.1.3.5, 3.1.3.89 | g.26457.CDS.1384 | -
Riboflavin Kinase | ATP + Riboflavin => ADP + FMN + proton | cytosol | 2.7.1.26 | 347253.5.998_17_19.peg | -
FMN Adenylyltransferase | ATP + FMN + proton => Flavin adenine dinucleotide oxidized + Diphosphate | cytosol | 2.7.7.2 | 347253.5.998_17_19.peg | -